AGORA2 Ruminococcus sp 5 1 39BFAA: CoA synthesis
Organism: Ruminococcus sp 5 1 39BFAA
10 reactions and 7 genes.

1. acyl-carrier protein synthase (ACPS1), EC 2.7.8.7
   apoprotein + CoA → acyl carrier protein + H+ + adenosine 3,5-bismonophosphate(4-)  (cytosol)

2. 2-dehydropantoate 2-reductase (DPR), EC 1.1.1.169
   2-Dehydropantoate + H+ + NADPH → NADP+ + (R)-Pantoate  (cytosol)
   Genes: 457412.4.603.peg

3. pantothenate synthase (PANTS), EC 6.3.2.1
   beta-alanine + ATP + (R)-Pantoate → AMP + H+ + (R)-Pantothenate + Diphosphate  (cytosol)
   Genes: 457412.4.902.peg

4. Pantothenate Kinase (PNTK), EC 2.7.1.33
   ATP + (R)-Pantothenate → D-4-Phosphopantothenate + ADP + H+  (cytosol)
   Genes: 457412.4.1232_9.peg

5. Phosphopantothenate-Cysteine Ligase (PPNCL3), EC 6.3.2.-, 6.3.2.5
   D-4-Phosphopantothenate + ATP + L-cysteine → N-((R)-4-Phosphopantothenoyl)-L-cysteine + AMP + H+ + Diphosphate  (cytosol)
   Genes: 457412.4.peg.1233

6. Phosphopantothenoylcysteine Decarboxylase (PPCDC), EC 4.1.1.36
   N-((R)-4-Phosphopantothenoyl)-L-cysteine + H+ → CO2 + Pantetheine 4-phosphate  (cytosol)
   Genes: 457412.4.1233.peg

7. Phosphopantetheine Adenylyltransferase (Ec 2.7.7.3) (PTPAT)
   ATP + H+ + Pantetheine 4-phosphate → Dephospho-CoA + Diphosphate  (cytosol)
   Genes: 457412.4.5_15.peg

8. Dephospho Coenzyme A Kinase (DPCOAK), EC 2.7.1.24
   ATP + Dephospho-CoA → ADP + CoA + H+  (cytosol)
   Genes: 457412.4.1168_12.peg

9. ATP:Pantothenate 4-Phosphotransferase (r0578), EC 2.7.1.33
   ATP + pantetheine ⇌ ADP + H+ + Pantetheine 4-phosphate  (cytosol)
   Genes: 457412.4.1232_9.peg

10. (R)-4-Phosphopantothenate:L-Cysteine Ligase Ec:6.3.2.5 (r0671)
   D-4-Phosphopantothenate + CTP + L-cysteine → N-((R)-4-Phosphopantothenoyl)-L-cysteine + CMP + H+ + Diphosphate  (cytosol)
   Genes: 457412.4.1233.peg

Genes: 457412.4.1168_12.peg, 457412.4.603.peg, 457412.4.902.peg, 457412.4.1232_9.peg, 457412.4.1233.peg, 457412.4.peg.1233, 457412.4.5_15.peg